# Fatty acid biosynthesis - Klebsiella michiganensis RC10
KEGG pathway kmi00061
Organism: Klebsiella michiganensis RC10 (Prokaryotes > Bacteria > Enterobacteria > Klebsiella)
Projected from a reference pathway through KEGG orthologs, so not all of it need apply to this organism.
Class: Metabolism > Lipid metabolism

[Fatty acid biosynthesis, elongation (module M00083, complete in this genome)]
(1) Acetyl-[acyl-carrier protein] + Malonyl-[acyl-carrier protein] => Acetoacetyl-[acp]. Acetyl-[acyl-carrier protein] + Malonyl-[acyl-carrier protein] <=> Acetoacetyl-[acp] + CO2 + Acyl-carrier protein (R04355, EC 2.3.1.179, 2.3.1.41). Catalysed by 3-oxoacyl-[acyl-carrier-protein] synthase I: VW41_06865; 3-oxoacyl-[acyl-carrier-protein] synthase II: VW41_08175, VW41_19520.
(2) Acetoacetyl-[acp] <=> (3R)-3-Hydroxybutanoyl-[acyl-carrier protein]. (3R)-3-Hydroxybutanoyl-[acyl-carrier protein] + NADP+ <=> Acetoacetyl-[acp] + NADPH + H+ (R04533, EC 1.1.1.100). Catalysed by 3-oxoacyl-[acyl-carrier protein] reductase: fabG (VW41_08165), VW41_11220.
(3) (3R)-3-Hydroxybutanoyl-[acyl-carrier protein] <=> But-2-enoyl-[acyl-carrier protein]. (3R)-3-Hydroxybutanoyl-[acyl-carrier protein] <=> But-2-enoyl-[acyl-carrier protein] + H2O (R04428, EC 4.2.1.59). Catalysed by 3-hydroxyacyl-[acyl-carrier protein] dehydratase / trans-2-decenoyl-[acyl-carrier protein] isomerase: VW41_07400; 3-hydroxyacyl-[acyl-carrier-protein] dehydratase: VW41_03870.
(4) But-2-enoyl-[acyl-carrier protein] <=> Butyryl-[acp]. Butyryl-[acp] + NAD+ <=> But-2-enoyl-[acyl-carrier protein] + NADH + H+ (R04429, EC 1.3.1.9). Catalysed by enoyl-[acyl-carrier protein] reductase I: VW41_12075. Alternatively: Butyryl-[acp] + NADP+ <=> But-2-enoyl-[acyl-carrier protein] + NADPH + H+ (R04430, EC 1.3.1.10). Catalysed by enoyl-[acyl-carrier protein] reductase I: VW41_12075.
(5) Butyryl-[acp] + Malonyl-[acyl-carrier protein] => 3-Oxohexanoyl-[acp]. Butyryl-[acp] + Malonyl-[acyl-carrier protein] <=> 3-Oxohexanoyl-[acp] + CO2 + Acyl-carrier protein (R04952, EC 2.3.1.179, 2.3.1.41). Catalysed by 3-oxoacyl-[acyl-carrier-protein] synthase I: VW41_06865; 3-oxoacyl-[acyl-carrier-protein] synthase II: VW41_08175, VW41_19520.
(6) 3-Oxohexanoyl-[acp] <=> (3R)-3-Hydroxyhexanoyl-[acyl-carrier protein]. (3R)-3-Hydroxyhexanoyl-[acyl-carrier protein] + NADP+ <=> 3-Oxohexanoyl-[acp] + NADPH + H+ (R04953, EC 1.1.1.100). Catalysed by 3-oxoacyl-[acyl-carrier protein] reductase: fabG, VW41_11220.
(7) (3R)-3-Hydroxyhexanoyl-[acyl-carrier protein] <=> trans-Hex-2-enoyl-[acp]. (3R)-3-Hydroxyhexanoyl-[acyl-carrier protein] <=> trans-Hex-2-enoyl-[acp] + H2O (R04954, EC 4.2.1.59). Catalysed by 3-hydroxyacyl-[acyl-carrier protein] dehydratase / trans-2-decenoyl-[acyl-carrier protein] isomerase: VW41_07400; 3-hydroxyacyl-[acyl-carrier-protein] dehydratase: VW41_03870.
(8) trans-Hex-2-enoyl-[acp] <=> Hexanoyl-[acp]. Hexanoyl-[acp] + NAD+ <=> trans-Hex-2-enoyl-[acp] + NADH + H+ (R04955, EC 1.3.1.9). Catalysed by enoyl-[acyl-carrier protein] reductase I: VW41_12075. Alternatively: Hexanoyl-[acp] + NADP+ <=> trans-Hex-2-enoyl-[acp] + NADPH + H+ (R04956, EC 1.3.1.10). Catalysed by enoyl-[acyl-carrier protein] reductase I: VW41_12075.
(9) Hexanoyl-[acp] + Malonyl-[acyl-carrier protein] => 3-Oxooctanoyl-[acp]. Hexanoyl-[acp] + Malonyl-[acyl-carrier protein] <=> 3-Oxooctanoyl-[acp] + CO2 + Acyl-carrier protein (R04957, EC 2.3.1.179, 2.3.1.41). Catalysed by 3-oxoacyl-[acyl-carrier-protein] synthase I: VW41_06865; 3-oxoacyl-[acyl-carrier-protein] synthase II: VW41_08175, VW41_19520.
(10) 3-Oxooctanoyl-[acp] <=> (3R)-3-Hydroxyoctanoyl-[acyl-carrier protein]. (3R)-3-Hydroxyoctanoyl-[acyl-carrier protein] + NADP+ <=> 3-Oxooctanoyl-[acp] + NADPH + H+ (R04536, EC 1.1.1.100). Catalysed by 3-oxoacyl-[acyl-carrier protein] reductase: fabG, VW41_11220.
(11) (3R)-3-Hydroxyoctanoyl-[acyl-carrier protein] <=> trans-Oct-2-enoyl-[acp]. (3R)-3-Hydroxyoctanoyl-[acyl-carrier protein] <=> trans-Oct-2-enoyl-[acp] + H2O (R04537, EC 4.2.1.59). Catalysed by 3-hydroxyacyl-[acyl-carrier protein] dehydratase / trans-2-decenoyl-[acyl-carrier protein] isomerase: VW41_07400; 3-hydroxyacyl-[acyl-carrier-protein] dehydratase: VW41_03870.
(12) trans-Oct-2-enoyl-[acp] <=> Octanoyl-[acp]. Octanoyl-[acp] + NAD+ <=> trans-Oct-2-enoyl-[acp] + NADH + H+ (R04958, EC 1.3.1.9). Catalysed by enoyl-[acyl-carrier protein] reductase I: VW41_12075. Alternatively: Octanoyl-[acp] + NADP+ <=> trans-Oct-2-enoyl-[acp] + NADPH + H+ (R04959, EC 1.3.1.10). Catalysed by enoyl-[acyl-carrier protein] reductase I: VW41_12075.
(13) Octanoyl-[acp] + Malonyl-[acyl-carrier protein] => 3-Oxodecanoyl-[acp]. Octanoyl-[acp] + Malonyl-[acyl-carrier protein] <=> 3-Oxodecanoyl-[acp] + CO2 + Acyl-carrier protein (R04960, EC 2.3.1.179, 2.3.1.41). Catalysed by 3-oxoacyl-[acyl-carrier-protein] synthase I: VW41_06865; 3-oxoacyl-[acyl-carrier-protein] synthase II: VW41_08175, VW41_19520.
(14) 3-Oxodecanoyl-[acp] <=> (3R)-3-Hydroxydecanoyl-[acyl-carrier protein]. (3R)-3-Hydroxydecanoyl-[acyl-carrier protein] + NADP+ <=> 3-Oxodecanoyl-[acp] + NADPH (R04534, EC 1.1.1.100). Catalysed by 3-oxoacyl-[acyl-carrier protein] reductase: fabG, VW41_11220.
(15) (3R)-3-Hydroxydecanoyl-[acyl-carrier protein] <=> trans-Dec-2-enoyl-[acp]. (3R)-3-Hydroxydecanoyl-[acyl-carrier protein] <=> trans-Dec-2-enoyl-[acp] + H2O (R04535, EC 4.2.1.59). Catalysed by 3-hydroxyacyl-[acyl-carrier protein] dehydratase / trans-2-decenoyl-[acyl-carrier protein] isomerase: VW41_07400; 3-hydroxyacyl-[acyl-carrier-protein] dehydratase: VW41_03870.
(16) trans-Dec-2-enoyl-[acp] <=> Decanoyl-[acp]. Decanoyl-[acp] + NAD+ <=> trans-Dec-2-enoyl-[acp] + NADH + H+ (R04961, EC 1.3.1.9). Catalysed by enoyl-[acyl-carrier protein] reductase I: VW41_12075. Alternatively: Decanoyl-[acp] + NADP+ <=> trans-Dec-2-enoyl-[acp] + NADPH + H+ (R04962, EC 1.3.1.10). Catalysed by enoyl-[acyl-carrier protein] reductase I: VW41_12075.
(17) Decanoyl-[acp] + Malonyl-[acyl-carrier protein] => 3-Oxododecanoyl-[acp]. Decanoyl-[acp] + Malonyl-[acyl-carrier protein] <=> 3-Oxododecanoyl-[acp] + CO2 + Acyl-carrier protein (R04963, EC 2.3.1.179, 2.3.1.41). Catalysed by 3-oxoacyl-[acyl-carrier-protein] synthase I: VW41_06865; 3-oxoacyl-[acyl-carrier-protein] synthase II: VW41_08175, VW41_19520.
(18) 3-Oxododecanoyl-[acp] <=> (3R)-3-Hydroxydodecanoyl-[acyl-carrier protein]. (3R)-3-Hydroxydodecanoyl-[acyl-carrier protein] + NADP+ <=> 3-Oxododecanoyl-[acp] + NADPH + H+ (R04964, EC 1.1.1.100). Catalysed by 3-oxoacyl-[acyl-carrier protein] reductase: fabG, VW41_11220.
(19) (3R)-3-Hydroxydodecanoyl-[acyl-carrier protein] <=> trans-Dodec-2-enoyl-[acp]. (3R)-3-Hydroxydodecanoyl-[acyl-carrier protein] <=> trans-Dodec-2-enoyl-[acp] + H2O (R04965, EC 4.2.1.59). Catalysed by 3-hydroxyacyl-[acyl-carrier protein] dehydratase / trans-2-decenoyl-[acyl-carrier protein] isomerase: VW41_07400; 3-hydroxyacyl-[acyl-carrier-protein] dehydratase: VW41_03870.
(20) trans-Dodec-2-enoyl-[acp] <=> Dodecanoyl-[acyl-carrier protein]. Dodecanoyl-[acyl-carrier protein] + NAD+ <=> trans-Dodec-2-enoyl-[acp] + NADH + H+ (R04724, EC 1.3.1.9). Catalysed by enoyl-[acyl-carrier protein] reductase I: VW41_12075. Alternatively: Dodecanoyl-[acyl-carrier protein] + NADP+ <=> trans-Dodec-2-enoyl-[acp] + NADPH + H+ (R04725, EC 1.3.1.10). Catalysed by enoyl-[acyl-carrier protein] reductase I: VW41_12075.
(21) Dodecanoyl-[acyl-carrier protein] + Malonyl-[acyl-carrier protein] => 3-Oxotetradecanoyl-[acp]. Dodecanoyl-[acyl-carrier protein] + Malonyl-[acyl-carrier protein] <=> 3-Oxotetradecanoyl-[acp] + CO2 + Acyl-carrier protein (R04726, EC 2.3.1.179, 2.3.1.41). Catalysed by 3-oxoacyl-[acyl-carrier-protein] synthase I: VW41_06865; 3-oxoacyl-[acyl-carrier-protein] synthase II: VW41_08175, VW41_19520.
(22) 3-Oxotetradecanoyl-[acp] <=> (3R)-3-Hydroxytetradecanoyl-[acyl-carrier protein]. (3R)-3-Hydroxytetradecanoyl-[acyl-carrier protein] + NADP+ <=> 3-Oxotetradecanoyl-[acp] + NADPH + H+ (R04566, EC 1.1.1.100). Catalysed by 3-oxoacyl-[acyl-carrier protein] reductase: fabG, VW41_11220.
(23) (3R)-3-Hydroxytetradecanoyl-[acyl-carrier protein] <=> trans-Tetradec-2-enoyl-[acp]. (3R)-3-Hydroxytetradecanoyl-[acyl-carrier protein] <=> trans-Tetradec-2-enoyl-[acp] + H2O (R04568, EC 4.2.1.59). Catalysed by 3-hydroxyacyl-[acyl-carrier protein] dehydratase / trans-2-decenoyl-[acyl-carrier protein] isomerase: VW41_07400; 3-hydroxyacyl-[acyl-carrier-protein] dehydratase: VW41_03870.
(24) trans-Tetradec-2-enoyl-[acp] <=> Tetradecanoyl-[acp]. Tetradecanoyl-[acp] + NAD+ <=> trans-Tetradec-2-enoyl-[acp] + NADH + H+ (R04966, EC 1.3.1.9). Catalysed by enoyl-[acyl-carrier protein] reductase I: VW41_12075. Alternatively: Tetradecanoyl-[acp] + NADP+ <=> trans-Tetradec-2-enoyl-[acp] + NADPH + H+ (R04967, EC 1.3.1.10). Catalysed by enoyl-[acyl-carrier protein] reductase I: VW41_12075.
(25) Tetradecanoyl-[acp] + Malonyl-[acyl-carrier protein] => 3-Oxohexadecanoyl-[acp]. Tetradecanoyl-[acp] + Malonyl-[acyl-carrier protein] <=> 3-Oxohexadecanoyl-[acp] + CO2 + Acyl-carrier protein (R04968, EC 2.3.1.179, 2.3.1.41). Catalysed by 3-oxoacyl-[acyl-carrier-protein] synthase I: VW41_06865; 3-oxoacyl-[acyl-carrier-protein] synthase II: VW41_08175, VW41_19520.
(26) 3-Oxohexadecanoyl-[acp] <=> (3R)-3-Hydroxypalmitoyl-[acyl-carrier protein]. (3R)-3-Hydroxypalmitoyl-[acyl-carrier protein] + NADP+ <=> 3-Oxohexadecanoyl-[acp] + NADPH + H+ (R04543, EC 1.1.1.100). Catalysed by 3-oxoacyl-[acyl-carrier protein] reductase: fabG, VW41_11220.
(27) (3R)-3-Hydroxypalmitoyl-[acyl-carrier protein] <=> trans-Hexadec-2-enoyl-[acp]. (3R)-3-Hydroxypalmitoyl-[acyl-carrier protein] <=> trans-Hexadec-2-enoyl-[acp] + H2O (R04544, EC 4.2.1.59). Catalysed by 3-hydroxyacyl-[acyl-carrier protein] dehydratase / trans-2-decenoyl-[acyl-carrier protein] isomerase: VW41_07400; 3-hydroxyacyl-[acyl-carrier-protein] dehydratase: VW41_03870.
(28) trans-Hexadec-2-enoyl-[acp] <=> Hexadecanoyl-[acp]. Hexadecanoyl-[acp] + NAD+ <=> trans-Hexadec-2-enoyl-[acp] + NADH + H+ (R04969, EC 1.3.1.9). Catalysed by enoyl-[acyl-carrier protein] reductase I: VW41_12075. Alternatively: Hexadecanoyl-[acp] + NADP+ <=> trans-Hexadec-2-enoyl-[acp] + NADPH + H+ (R04970, EC 1.3.1.10). Catalysed by enoyl-[acyl-carrier protein] reductase I: VW41_12075.

[Fatty acid biosynthesis, initiation (module M00082, complete in this genome)]
(1) Acetyl-CoA <=> Malonyl-CoA. ATP + Acetyl-CoA + HCO3- <=> ADP + Orthophosphate + Malonyl-CoA (R00742, EC 6.4.1.2). Catalysed by acetyl-CoA carboxylase, biotin carboxylase subunit: VW41_21455; acetyl-CoA carboxylase carboxyl transferase subunit alpha: VW41_03895; acetyl-CoA carboxylase carboxyl transferase subunit beta: VW41_15805; acetyl-CoA carboxylase biotin carboxyl carrier protein: VW41_21450; acetyl-CoA/propionyl-CoA/long-chain acyl-CoA carboxylase, biotin carboxylase, biotin carboxyl carrier protein: VW41_06490.
(2) Malonyl-CoA => Malonyl-[acyl-carrier protein]. Malonyl-CoA + Acyl-carrier protein <=> CoA + Malonyl-[acyl-carrier protein] (R01626, EC 2.3.1.39). Catalysed by [acyl-carrier-protein] S-malonyltransferase: VW41_08160.
(3) From the substrate of step 1: Acetyl-CoA => Acetyl-[acyl-carrier protein]. Reaction R01624. No gene is listed for this step.
(4) Acetyl-[acyl-carrier protein] + Malonyl-[acyl-carrier protein] => Acetoacetyl-[acp]. Reaction R04355 (VW41_06865, VW41_08175, VW41_19520), as in step 1 of module M00083.
Alternative to steps 3-4: Acetyl-CoA + Malonyl-[acyl-carrier protein] => Acetoacetyl-[acp]. Acetyl-CoA + Malonyl-[acyl-carrier protein] <=> Acetoacetyl-[acp] + CoA + CO2 (R10707, EC 2.3.1.180). Catalysed by 3-oxoacyl-[acyl-carrier-protein] synthase III: VW41_08155.

[Further reactions]
Hexadecanoic acid => Palmitoyl-CoA. ATP + Hexadecanoic acid + CoA <=> AMP + Palmitoyl-CoA + Diphosphate (R01280, EC 6.2.1.3). Catalysed by long-chain-fatty-acid---CoA ligase: VW41_13005.
Acyl-[acyl-carrier protein] + Malonyl-[acyl-carrier protein] => 3-Oxoacyl-[acyl-carrier protein]. Acyl-[acyl-carrier protein] + Malonyl-[acyl-carrier protein] <=> 3-Oxoacyl-[acyl-carrier protein] + CO2 + Acyl-carrier protein (R02768, EC 2.3.1.179, 2.3.1.41). Catalysed by 3-oxoacyl-[acyl-carrier-protein] synthase I: VW41_06865; 3-oxoacyl-[acyl-carrier-protein] synthase II: VW41_08175, VW41_19520.
3-Oxoacyl-[acyl-carrier protein] <=> (3R)-3-Hydroxyacyl-[acyl-carrier protein]. (3R)-3-Hydroxyacyl-[acyl-carrier protein] + NADP+ <=> 3-Oxoacyl-[acyl-carrier protein] + NADPH + H+ (R02767, EC 1.1.1.100). Catalysed by 3-oxoacyl-[acyl-carrier protein] reductase: fabG, VW41_11220.
(3R)-3-Hydroxyacyl-[acyl-carrier protein] <=> trans-2,3-Dehydroacyl-[acyl-carrier protein]. (3R)-3-Hydroxyacyl-[acyl-carrier protein] <=> trans-2,3-Dehydroacyl-[acyl-carrier protein] + H2O (R10208, EC 4.2.1.59). Catalysed by 3-hydroxyacyl-[acyl-carrier protein] dehydratase / trans-2-decenoyl-[acyl-carrier protein] isomerase: VW41_07400; 3-hydroxyacyl-[acyl-carrier-protein] dehydratase: VW41_03870.
trans-2,3-Dehydroacyl-[acyl-carrier protein] <=> Acyl-[acyl-carrier protein]. Acyl-[acyl-carrier protein] + NAD+ <=> trans-2,3-Dehydroacyl-[acyl-carrier protein] + NADH + H+ (R01403, EC 1.3.1.9). Catalysed by enoyl-[acyl-carrier protein] reductase I: VW41_12075.
trans-2,3-Dehydroacyl-[acyl-carrier protein] <=> Acyl-[acyl-carrier protein]. Acyl-[acyl-carrier protein] + NADP+ <=> trans-2,3-Dehydroacyl-[acyl-carrier protein] + NADPH + H+ (R01404, EC 1.3.1.10). Catalysed by enoyl-[acyl-carrier protein] reductase I: VW41_12075.
Hexadecanoyl-[acp] + Malonyl-[acyl-carrier protein] => 3-Oxostearoyl-[acp]. Hexadecanoyl-[acp] + Malonyl-[acyl-carrier protein] <=> 3-Oxostearoyl-[acp] + Acyl-carrier protein + CO2 (R07762, EC 2.3.1.179, 2.3.1.41). Catalysed by 3-oxoacyl-[acyl-carrier-protein] synthase I: VW41_06865; 3-oxoacyl-[acyl-carrier-protein] synthase II: VW41_08175, VW41_19520.
3-Oxostearoyl-[acp] <=> (3R)-3-Hydroxyoctadecanoyl-[acyl-carrier protein]. 3-Oxostearoyl-[acp] + NADPH + H+ <=> (3R)-3-Hydroxyoctadecanoyl-[acyl-carrier protein] + NADP+ (R07763, EC 1.1.1.100). Catalysed by 3-oxoacyl-[acyl-carrier protein] reductase: fabG, VW41_11220.
(3R)-3-Hydroxyoctadecanoyl-[acyl-carrier protein] <=> (2E)-Octadecenoyl-[acp]. (3R)-3-Hydroxyoctadecanoyl-[acyl-carrier protein] <=> (2E)-Octadecenoyl-[acp] + H2O (R07764, EC 2.3.1.-, 4.2.1.-). Catalysed by 3-hydroxyacyl-[acyl-carrier-protein] dehydratase: VW41_03870.
(2E)-Octadecenoyl-[acp] <=> Octadecanoyl-[acyl-carrier protein]. (2E)-Octadecenoyl-[acp] + NADH + H+ <=> Octadecanoyl-[acyl-carrier protein] + NAD+ (R07765, EC 1.3.1.9). Catalysed by enoyl-[acyl-carrier protein] reductase I: VW41_12075.
trans-Dec-2-enoyl-[acp] <=> cis-Dec-3-enoyl-[acp] (R07639, EC 5.3.3.14). Catalysed by 3-hydroxyacyl-[acyl-carrier protein] dehydratase / trans-2-decenoyl-[acyl-carrier protein] isomerase: VW41_07400.
Long-chain fatty acid => Long-chain acyl-CoA. ATP + Long-chain fatty acid + CoA <=> AMP + Diphosphate + Long-chain acyl-CoA (R00390, EC 6.2.1.3). Catalysed by long-chain-fatty-acid---CoA ligase: VW41_13005.

[Other genes on the map]
VW41_08170: acyl carrier protein [K02078]

[Modules complete in this genome]
beta-Oxidation, acyl-CoA synthesis (M00086)
Fatty acid biosynthesis, initiation (M00082)
Fatty acid biosynthesis, elongation (M00083)
